Phenylalanine metabolism in Hallella bergensis DSM 17361
Subsystem of 585502.3 (emmamglass/ProbioticsAndWomensHealth), a genome-scale metabolic model of Hallella bergensis DSM 17361. It holds 8 reactions and 10 genes.
The model file names no subsystems; reactions are grouped by the subsystem or pathway that their identifiers have in BiGG, VMH, KEGG or MetaCyc, so a group may be only a fragment of its pathway.
Identifiers like pdt:Prede_0298 are KEGG genes, often of other species, which seem to stand in for this genome's matching genes.

1. Phenylalanine Transaminase (rxn38254_c), EC 2.6.1.1, 2.6.1.5, 2.6.1.57
   L-Glutamate + Phenylpyruvate <-> 2-Oxoglutarate + L-Phenylalanine  (cytosol)
   Genes: pdt:Prede_0298 or mdv:C5Q96_00430 or pdt:Prede_0536 or pdt:Prede_0674

2. Caffeoyl-CoA O-methyltransferase (rxn33688_c), EC 2.1.1.104
   Caffeoyl-CoA + S-Adenosyl-L-methionine <-> Feruloyl-CoA + S-Adenosyl-homocysteine + H+  (cytosol)
   Genes: pdt:Prede_1335

3. 2-phenylacetamide amidohydrolase (rxn32389_c), EC 3.5.1.4
   2-Phenylacetamide + H2O + H+ <-> NH3 + PACT  (cytosol)
   Genes: lagg:B0E33_10030

4. Phenylacetate-Coa Ligase (rxn30045_c), EC 6.2.1.30
   PACT + ATP + CoA -> Phenylacetyl-CoA + PPi + AMP + 2 H+  (cytosol)
   Genes: dba:Dbac_1405

5. Phenylacetyl-Coa:Oxygen Oxidoreductase (1,2-Epoxidizing) (rxn16679_c), EC 1.14.13.149
   NADPH + O2 + H+ + Phenylacetyl-CoA -> H2O + NADP + 2-(1,2-Epoxy-1,2-dihydrophenyl)acetyl-CoA  (cytosol)
   Genes: fpn:ABE65_003785

6. 3-oxo-5,6-dehydrosuberyl-CoA thiolase (rxn38535_c), EC 2.3.1.16
   (5Z)-7-carboxy-3-oxohept-5-enoyl-CoA + CoA <-> 5-Carboxy-2-pentenoyl-CoA + Acetyl-CoA  (cytosol)
   Genes: aalg:AREALGSMS7_02917

7. 2-(1,2-Epoxy-1,2-Dihydrophenyl)Acetyl-Coa Isomerase (rxn16678_c), EC 5.3.3.18
   2-Oxepin-2(3H)-ylideneacetyl-CoA -> 2-(1,2-Epoxy-1,2-dihydrophenyl)acetyl-CoA  (cytosol)
   Genes: aalg:AREALGSMS7_02917

8. N-Benzoylglycine amidohydrolase (rxn01037_c), EC 3.5.1.32
   Hippurate + H2O <-> Glycine + Benzoate  (cytosol)
   Genes: nib:GU926_05075